C5-Branched dibasic acid metabolism in Roseomonas mucosa
Subsystem of 207340.11 (emmamglass/ProbioticsAndWomensHealth), a genome-scale metabolic model of Roseomonas mucosa. It holds 5 reactions and 7 genes.
The model file names no subsystems; reactions are grouped by the subsystem or pathway that their identifiers have in BiGG, VMH, KEGG or MetaCyc, so a group may be only a fragment of its pathway.
The model names genes by KEGG entries, such as cox:E0W60_08370. These are probably homologs, not this organism's own genes.

- S-Citramalate + Succinyl-CoA <=> Succinate + L-Citramalyl-CoA in the cytosol. Succinyl-CoA:citramalate CoA-transferase (EC 2.8.3.7), encoded by cox:E0W60_08370 or stro:STRMOE7_03415 or rta:Rta_16640.
- Itaconate + Succinyl-CoA <=> Succinate + Itaconyl-CoA in the cytosol. Succinyl-CoA:citramalate CoA-transferase (EC 2.8.3.20, 2.8.3.7), encoded by cox:E0W60_08370 or stro:STRMOE7_03415 or rta:Rta_16640.
- L-Citramalyl-CoA <=> Itaconyl-CoA + H2O in the cytosol. (3S)-Citramalyl-Coa Hydro-Lyase (Itaconyl-Coa-Forming) (EC 4.2.1.56), encoded by bho:D560_0129.
- ATP + CoA + Itaconate <=> ADP + Phosphate + Itaconyl-CoA in the cytosol. Itaconate--CoA ligase (ADP-forming) (EC 6.2.1.5), encoded by ros:CTJ15_14720 or rgi:RGI145_15975.
- cis-Aconitate + H+ => Itaconate + CO2 in the cytosol. cis-Aconitate carboxy-lyase (EC 4.1.1.6), encoded by frp:AX769_07395.